One subsystem of AGORA2 Staphylococcus aureus subsp aureus 21178, a genome-scale metabolic model of Staphylococcus aureus subsp aureus 21178, version 2.01: 5 reactions and 7 genes.

- Acetoacetate + ATP + CoA => Acetoacetyl-CoA + AMP + Diphosphate in the cytosol. Acetoacetyl Coenzyme A:Acetate Coa-Transferase (EC 6.2.1.16), encoded by unknown gene and (SA21178_RS15450 or SA21178_RS15695 or SA21178_RS13855).
- 2-Oxobutanoate + CoA => Formate + Propanoyl-CoA in the cytosol. 2-Oxobutanoate formate lyase (EC 2.3.1.54), encoded by SA21178_RS15505.
- phosphate + Propanoyl-CoA => CoA + Propanoyl phosphate in the cytosol. Phosphate acetyltransferase (EC 2.3.1.8), encoded by SA21178_RS13790.
- ADP + Propanoyl phosphate <=> ATP + Propionate in the cytosol. Propionate kinase (EC 2.7.2.1), encoded by SA21178_RS16905.
- ATP + CoA + Propionate => ADP + phosphate + Propanoyl-CoA in the cytosol. Acetate Coenzyme A Ligase (ADP-Forming) (EC 6.2.1.13), encoded by unknown gene and SA21178_RS17035.

Genes: SA21178_RS15450, SA21178_RS15695, SA21178_RS13855, SA21178_RS17035, SA21178_RS15505, SA21178_RS16905, SA21178_RS13790

Subsystem: Propanoate metabolism